# Ethylbenzene degradation - Pandoraea sp. XY-2
KEGG pathway pand00642
Organism: Pandoraea sp. XY-2 (Prokaryotes > Bacteria > Betaproteobacteria > Pandoraea)
Projected from a reference pathway through KEGG orthologs, so not all of it need apply to this organism.
Class: Metabolism > Xenobiotics biodegradation and metabolism

Reactions
* Ethylbenzene => Styrene. Ethylbenzene <=> Styrene + 2 H+ (R05424, EC 1.14.12.12). Catalysed by naphthalene 1,2-dioxygenase ferredoxin component: DRB87_17850.
* Ethylbenzene => (S)-1-Phenylethanol. Ethylbenzene + Oxygen + NADH + H+ <=> (S)-1-Phenylethanol + NAD+ + H2O (R05425, EC 1.14.12.12). Catalysed by naphthalene 1,2-dioxygenase ferredoxin component: DRB87_17850.
* Acetophenone => 2-Hydroxyacetophenone. 2 Acetophenone + Oxygen <=> 2 2-Hydroxyacetophenone (R05427, EC 1.14.12.12). Catalysed by naphthalene 1,2-dioxygenase ferredoxin component: DRB87_17850.
* Benzoylacetyl-CoA => Acetyl-CoA + Benzoyl-CoA. Benzoylacetyl-CoA + CoA <=> Benzoyl-CoA + Acetyl-CoA (R05506, EC 2.3.1.16). Catalysed by acetyl-CoA acyltransferase: DRB87_03975, pcaF (DRB87_17175).
* (S)-1-Phenylethanol => Acetophenone. (S)-1-Phenylethanol + Oxygen + NADH + H+ <=> Acetophenone + NAD+ + 2 H2O (R05426, EC 1.14.12.12). Catalysed by naphthalene 1,2-dioxygenase ferredoxin component: DRB87_17850.
